One subsystem of AGORA 1.03 Atopobium minutum 10063974, a genome-scale metabolic model of Atopobium minutum 10063974: 6 reactions and 6 genes.

1. Alanine Racemase, EC 5.1.1.1
   L-alanine <=> D-alanine  (cytosol)
   Genes: 997872.3.peg.1496

2. D-alanine--D-alanine ligase (EC 6.3.2.4)
   2 D-alanine + ATP => ADP + D-Alanyl-D-alanine + proton + hydrogenphosphate  (cytosol)
   Genes: unknown gene

3. N-Acetyl-L-Aspartate Amidohydrolase, EC 3.5.1.14, 3.5.1.15
   N-acetyl-L-aspartate(2-) + Water => acetate + L-aspartate(1-)  (cytosol)
   Genes: g.32451.CDS.91

4. L-aspartase, EC 4.3.1.1
   L-aspartate(1-) => Fumarate + Ammonium  (cytosol)
   Genes: 997872.3.peg.636

5. Aspartate Transaminase, EC 2.6.1.1
   2-Oxoglutarate + L-aspartate(1-) <=> L-glutamate(1-) + Oxaloacetate  (cytosol)
   Genes: 997872.3.peg.318 or 997872.3.peg.537

6. L-Asparagine Amidohydrolase / Cyanoamino Acid Metabolism / Nitrogen Metabolism Ec:3.5.1.1 Ec:3.5.1.38
   L-asparagine + Water => L-aspartate(1-) + Ammonium  (cytosol)
   Genes: 997872.3.peg.437

Subsystem: Alanine and aspartate metabolism